# Acarbose and validamycin biosynthesis - Halobacterium sp. NMX12-1
KEGG pathway hanx00525
Organism: Halobacterium sp. NMX12-1 (Prokaryotes > Archaea > Methanobacteriota > Halobacterium)
Genes are placed on KEGG's reference pathway by orthology. The organism may not use every step.
Only part of this genome's gene assignments is listed here.
Class: Metabolism > Biosynthesis of other secondary metabolites

## Reactions
D-Glucose 1-phosphate => dTDP-glucose. dTTP + D-Glucose 1-phosphate <=> Diphosphate + dTDP-glucose (R02328, EC 2.7.7.24). Catalysed by UDP-N-acetylglucosamine diphosphorylase / glucose-1-phosphate thymidylyltransferase / UDP-N-acetylgalactosamine diphosphorylase / glucosamine-1-phosphate N-acetyltransferase / galactosamine-1-phosphate N-acetyltransferase: glmU (ABSL23_06020).
